Transport, periplasmatic in Escherichia coli TW09109 (part 1 of 5)
Subsystem of AGORA2 Escherichia coli TW09109, a genome-scale metabolic model of Escherichia coli TW09109, version 2.01. It holds 1131 reactions.

1. 1,5-Diaminopentane diffusion extracellular to periplasm
   1,5-Diaminopentane [extracellular space] ⇌ 1,5-Diaminopentane [periplasm]

2. Lysine/Cadaverine antiporter, periplasmatic
   1,5-Diaminopentane [cytosol] + H+ [periplasm] + L-lysine [periplasm] ⇌ 1,5-Diaminopentane [periplasm] + H+ [cytosol] + L-lysine [cytosol]

3. L-lysine reversible transport via proton symport, periplasmatic
   H+ [periplasm] + L-lysine [periplasm] ⇌ H+ [cytosol] + L-lysine [cytosol]

4. L-lysine transport out via proton antiport (cytoplasm to extracellular), periplasmatic
   H+ [periplasm] + L-lysine [cytosol] → H+ [cytosol] + L-lysine [periplasm]

5. L-lysine diffusion extracellular to periplasm
   L-lysine [extracellular space] ⇌ L-lysine [periplasm]

6. 1,5-Diaminopentane (cadaverine) export, periplasmatic
   1,5-Diaminopentane [cytosol] → 1,5-Diaminopentane [periplasm]

7. 1-hydroxy S-ibuprofen-glucuronide diffusion extracellular to periplasm
   1-hydroxy S-ibuprofen-glucuronide [extracellular space] ⇌ 1-hydroxy S-ibuprofen-glucuronide [periplasm]

8. Glucuronate transport in via proton symport (in),1-hydroxy S-ibuprofen-glucuronide, periplasmatic
   1-hydroxy S-ibuprofen-glucuronide [periplasm] + H+ [periplasm] → 1-hydroxy S-ibuprofen-glucuronide [cytosol] + H+ [cytosol]

9. beta-glucuronidase reaction product export,1-hydroxy S-ibuprofen, periplasmatic
   1-hydroxy S-ibuprofen [cytosol] → 1-hydroxy S-ibuprofen [periplasm]

10. 1-hydroxy S-ibuprofen diffusion extracellular to periplasm
   1-hydroxy S-ibuprofen [extracellular space] ⇌ 1-hydroxy S-ibuprofen [periplasm]

11. 1-OH-midazolam-glucuronide diffusion extracellular to periplasm
   1-OH-midazolam-glucuronide [extracellular space] ⇌ 1-OH-midazolam-glucuronide [periplasm]

12. Glucuronate transport in via proton symport 1-OH-midazolam-glucuronide, periplasmatic
   1-OH-midazolam-glucuronide [periplasm] + H+ [periplasm] → 1-OH-midazolam-glucuronide [cytosol] + H+ [cytosol]

13. beta-glucuronidase reaction product export 1-OH-midazolam, periplasmatic
   1-OH-midazolam [cytosol] → 1-OH-midazolam [periplasm]

14. 1-OH-midazolam diffusion extracellular to periplasm
   1-OH-midazolam [extracellular space] ⇌ 1-OH-midazolam [periplasm]

15. 2-Dehydro-3-deoxy-D-gluconate diffusion extracellular to periplasm
   2-Dehydro-3-deoxy-D-gluconate [extracellular space] ⇌ 2-Dehydro-3-deoxy-D-gluconate [periplasm]

16. 2-dehydro-3-deoxy-D-gluconate transport via proton symport, reversible, periplasmatic
   2-Dehydro-3-deoxy-D-gluconate [periplasm] + H+ [periplasm] ⇌ 2-Dehydro-3-deoxy-D-gluconate [cytosol] + H+ [cytosol]

17. 2-Demethylmenaquinone 8 diffusion extracellular to periplasm
   2-Demethylmenaquinone 8 [extracellular space] ⇌ 2-Demethylmenaquinone 8 [periplasm]

18. 2-Demethylmenaquinone 8 uptake via ABC transporter, periplasmatic
   2-Demethylmenaquinone 8 [periplasm] + ATP [cytosol] + H2O [cytosol] → 2-Demethylmenaquinone 8 [cytosol] + ADP [cytosol] + H+ [cytosol] + phosphate [cytosol]

19. 2-hydroxy-atorvastatin-acyl-glucuronide diffusion extracellular to periplasm
   2-hydroxy-atorvastatin-acyl-glucuronide [extracellular space] ⇌ 2-hydroxy-atorvastatin-acyl-glucuronide [periplasm]

20. Glucuronate transport in via proton symport 2-hydroxy-atorvastatin-acyl-glucuronide, periplasmatic
   2-hydroxy-atorvastatin-acyl-glucuronide [periplasm] + H+ [periplasm] → 2-hydroxy-atorvastatin-acyl-glucuronide [cytosol] + H+ [cytosol]

21. beta-glucuronidase reaction product export 2-hydroxy-atorvastatin-acid / ortho-hydroxy-atorvastatin acid, periplasmatic
   2-hydroxy-atorvastatin-acid / ortho-hydroxy-atorvastatin acid [cytosol] → 2-hydroxy-atorvastatin-acid / ortho-hydroxy-atorvastatin acid [periplasm]

22. 2-hydroxy-atorvastatin-acid / ortho-hydroxy-atorvastatin acid diffusion extracellular to periplasm
   2-hydroxy-atorvastatin-acid / ortho-hydroxy-atorvastatin acid [extracellular space] ⇌ 2-hydroxy-atorvastatin-acid / ortho-hydroxy-atorvastatin acid [periplasm]

23. 2-hydroxy-atorvastatin-lactone-glucuronide diffusion extracellular to periplasm
   2-hydroxy-atorvastatin-lactone-glucuronide [extracellular space] ⇌ 2-hydroxy-atorvastatin-lactone-glucuronide [periplasm]

24. Glucuronate transport in via proton symport 2-hydroxy-atorvastatin-lactone-glucuronide, periplasmatic
   2-hydroxy-atorvastatin-lactone-glucuronide [periplasm] + H+ [periplasm] → 2-hydroxy-atorvastatin-lactone-glucuronide [cytosol] + H+ [cytosol]

25. beta-glucuronidase reaction product export 2-hydroxy-atorvastatin-lactone / ortho-hydroxy-atorvastatin lactone, periplasmatic
   2-hydroxy-atorvastatin-lactone / ortho-hydroxy-atorvastatin lactone [cytosol] → 2-hydroxy-atorvastatin-lactone / ortho-hydroxy-atorvastatin lactone [periplasm]

26. 2-hydroxy-atorvastatin-lactone / ortho-hydroxy-atorvastatin lactone diffusion extracellular to periplasm
   2-hydroxy-atorvastatin-lactone / ortho-hydroxy-atorvastatin lactone [extracellular space] ⇌ 2-hydroxy-atorvastatin-lactone / ortho-hydroxy-atorvastatin lactone [periplasm]

27. 2-hydroxy S-ibuprofen-glucuronide diffusion extracellular to periplasm
   2-hydroxy S-ibuprofen-glucuronide [extracellular space] ⇌ 2-hydroxy S-ibuprofen-glucuronide [periplasm]

28. Glucuronate transport in via proton symport (in),2-hydroxy S-ibuprofen-glucuronide, periplasmatic
   2-hydroxy S-ibuprofen-glucuronide [periplasm] + H+ [periplasm] → 2-hydroxy S-ibuprofen-glucuronide [cytosol] + H+ [cytosol]

29. beta-glucuronidase reaction product export,2-hydroxy-S-ibuprofen, periplasmatic
   2-hydroxy-S-ibuprofen [cytosol] → 2-hydroxy-S-ibuprofen [periplasm]

30. 2-hydroxy-S-ibuprofen diffusion extracellular to periplasm
   2-hydroxy-S-ibuprofen [extracellular space] ⇌ 2-hydroxy-S-ibuprofen [periplasm]

31. 2-Oxobutanoate diffusion extracellular to periplasm
   2-Oxobutanoate [extracellular space] ⇌ 2-Oxobutanoate [periplasm]

32. 2-Oxobutanoate transport via proton symport, reversible, periplasmatic
   2-Oxobutanoate [periplasm] + H+ [periplasm] ⇌ 2-Oxobutanoate [cytosol] + H+ [cytosol]

33. 2-Hydroxy Carbamazepine Glucuronide diffusion extracellular to periplasm
   2-Hydroxy Carbamazepine Glucuronide [extracellular space] ⇌ 2-Hydroxy Carbamazepine Glucuronide [periplasm]

34. Glucuronate transport in via proton symport 2-Hydroxy Carbamazepine Glucuronide, periplasmatic
   2-Hydroxy Carbamazepine Glucuronide [periplasm] + H+ [periplasm] → 2-Hydroxy Carbamazepine Glucuronide [cytosol] + H+ [cytosol]

35. beta-glucuronidase reaction product export 2-Hydroxycarbamazepine, periplasmatic
   2-Hydroxycarbamazepine [cytosol] → 2-Hydroxycarbamazepine [periplasm]

36. 2-Hydroxycarbamazepine diffusion extracellular to periplasm
   2-Hydroxycarbamazepine [extracellular space] ⇌ 2-Hydroxycarbamazepine [periplasm]

37. 2-Hydroxymetronidazole Glucuronide diffusion extracellular to periplasm
   2-Hydroxymetronidazole Glucuronide [extracellular space] ⇌ 2-Hydroxymetronidazole Glucuronide [periplasm]

38. Glucuronate transport in via proton symport 2-Hydroxymetronidazole Glucuronide, periplasmatic
   2-Hydroxymetronidazole Glucuronide [periplasm] + H+ [periplasm] → 2-Hydroxymetronidazole Glucuronide [cytosol] + H+ [cytosol]

39. beta-glucuronidase reaction product export 2-Hydroxymetronidazole, periplasmatic
   2-Hydroxymetronidazole [cytosol] → 2-Hydroxymetronidazole [periplasm]

40. 2-Hydroxymetronidazole diffusion extracellular to periplasm
   2-Hydroxymetronidazole [extracellular space] ⇌ 2-Hydroxymetronidazole [periplasm]

41. L-dopa diffusion extracellular to periplasm
   L-dopa [extracellular space] ⇌ L-dopa [periplasm]

42. L-Dopa/Dopamine antiport, periplasmatic
   L-dopa [periplasm] + Dopamine [cytosol] ⇌ L-dopa [cytosol] + Dopamine [periplasm]

43. Dopamine diffusion extracellular to periplasm
   Dopamine [extracellular space] ⇌ Dopamine [periplasm]

44. 3-hydroxy S-ibuprofen-glucuronide diffusion extracellular to periplasm
   3-hydroxy S-ibuprofen-glucuronide [extracellular space] ⇌ 3-hydroxy S-ibuprofen-glucuronide [periplasm]

45. Glucuronate transport in via proton symport (in),3-hydroxy S-ibuprofen-glucuronide, periplasmatic
   3-hydroxy S-ibuprofen-glucuronide [periplasm] + H+ [periplasm] → 3-hydroxy S-ibuprofen-glucuronide [cytosol] + H+ [cytosol]

46. beta-glucuronidase reaction product export,3-hydroxy S-ibuprofen, periplasmatic
   3-hydroxy S-ibuprofen [cytosol] → 3-hydroxy S-ibuprofen [periplasm]

47. 3-hydroxy S-ibuprofen diffusion extracellular to periplasm
   3-hydroxy S-ibuprofen [extracellular space] ⇌ 3-hydroxy S-ibuprofen [periplasm]

48. beta-glucuronidase reaction product export 3-methoxy-acetaminophen, periplasmatic
   3-methoxy-acetaminophen [cytosol] → 3-methoxy-acetaminophen [periplasm]

49. 3-methoxy-acetaminophen diffusion extracellular to periplasm
   3-methoxy-acetaminophen [extracellular space] ⇌ 3-methoxy-acetaminophen [periplasm]

50. 3-Hydroxy Carbamazepine Glucuronide diffusion extracellular to periplasm
   3-Hydroxy Carbamazepine Glucuronide [extracellular space] ⇌ 3-Hydroxy Carbamazepine Glucuronide [periplasm]

51. Glucuronate transport in via proton symport 3-Hydroxy Carbamazepine Glucuronide, periplasmatic
   3-Hydroxy Carbamazepine Glucuronide [periplasm] + H+ [periplasm] → 3-Hydroxy Carbamazepine Glucuronide [cytosol] + H+ [cytosol]

52. beta-glucuronidase reaction product export 3-Hydroxycarbamazepine, periplasmatic
   3-Hydroxycarbamazepine [cytosol] → 3-Hydroxycarbamazepine [periplasm]

53. 3-Hydroxycarbamazepine diffusion extracellular to periplasm
   3-Hydroxycarbamazepine [extracellular space] ⇌ 3-Hydroxycarbamazepine [periplasm]

54. 3-Hydroxydesloratadine Glucuronide diffusion extracellular to periplasm
   3-Hydroxydesloratadine Glucuronide [extracellular space] ⇌ 3-Hydroxydesloratadine Glucuronide [periplasm]

55. Glucuronate transport in via proton symport 3-Hydroxydesloratadine Glucuronide, periplasmatic
   3-Hydroxydesloratadine Glucuronide [periplasm] + H+ [periplasm] → 3-Hydroxydesloratadine Glucuronide [cytosol] + H+ [cytosol]

56. beta-glucuronidase reaction product export 3-Hydroxydesloratadine, periplasmatic
   3-Hydroxydesloratadine [cytosol] → 3-Hydroxydesloratadine [periplasm]

57. 3-Hydroxydesloratadine diffusion extracellular to periplasm
   3-Hydroxydesloratadine [extracellular space] ⇌ 3-Hydroxydesloratadine [periplasm]

58. 3-Hydroxy N-Desethylamiodarone Glucuronide (3-Hydroxy_MDEA_Glc) (M15) diffusion extracellular to periplasm
   3-Hydroxy N-Desethylamiodarone Glucuronide (3-Hydroxy_MDEA_Glc) (M15) [extracellular space] ⇌ 3-Hydroxy N-Desethylamiodarone Glucuronide (3-Hydroxy_MDEA_Glc) (M15) [periplasm]

59. Glucuronate transport in via proton symport 3-Hydroxy N-Desethylamiodarone Glucuronide (3-Hydroxy_MDEA_Glc) (M15), periplasmatic
   3-Hydroxy N-Desethylamiodarone Glucuronide (3-Hydroxy_MDEA_Glc) (M15) [periplasm] + H+ [periplasm] → 3-Hydroxy N-Desethylamiodarone Glucuronide (3-Hydroxy_MDEA_Glc) (M15) [cytosol] + H+ [cytosol]

60. beta-glucuronidase reaction product export 3-Hydroxy N-Desethylamiodarone (3-Hydroxy_MDEA) (M8), periplasmatic
   3-Hydroxy N-Desethylamiodarone (3-Hydroxy_MDEA) (M8) [cytosol] → 3-Hydroxy N-Desethylamiodarone (3-Hydroxy_MDEA) (M8) [periplasm]

61. 3-Hydroxy N-Desethylamiodarone (3-Hydroxy_MDEA) (M8) diffusion extracellular to periplasm
   3-Hydroxy N-Desethylamiodarone (3-Hydroxy_MDEA) (M8) [extracellular space] ⇌ 3-Hydroxy N-Desethylamiodarone (3-Hydroxy_MDEA) (M8) [periplasm]

62. 3-Hydroxymorphinan O-Glucuronide diffusion extracellular to periplasm
   3-Hydroxymorphinan O-Glucuronide [extracellular space] ⇌ 3-Hydroxymorphinan O-Glucuronide [periplasm]

63. Glucuronate transport in via proton symport 3-Hydroxymorphinan O-Glucuronide, periplasmatic
   3-Hydroxymorphinan O-Glucuronide [periplasm] + H+ [periplasm] → 3-Hydroxymorphinan O-Glucuronide [cytosol] + H+ [cytosol]

64. beta-glucuronidase reaction product export 3-Hydroxymorphinan, periplasmatic
   3-Hydroxymorphinan [cytosol] → 3-Hydroxymorphinan [periplasm]

65. 3-Hydroxymorphinan diffusion extracellular to periplasm
   3-Hydroxymorphinan [extracellular space] ⇌ 3-Hydroxymorphinan [periplasm]

66. 4-Aminobutanoate diffusion extracellular to periplasm
   4-Aminobutanoate [extracellular space] ⇌ 4-Aminobutanoate [periplasm]

67. 4-aminobutyrate reversible transport in via proton symport, irreversible, periplasmatic
   4-Aminobutanoate [periplasm] + H+ [periplasm] → 4-Aminobutanoate [cytosol] + H+ [cytosol]

68. 4-aminobutyrate/glutamate antiport, periplasmatic
   4-Aminobutanoate [cytosol] + L-glutamate [periplasm] ⇌ 4-Aminobutanoate [periplasm] + L-glutamate [cytosol]

69. 4-Aminobenzoate diffusion extracellular to periplasm
   4-Aminobenzoate [extracellular space] ⇌ 4-Aminobenzoate [periplasm]

70. 4-aminobenzoic acid transport via proton symport, periplasmatic
   4-Aminobenzoate [periplasm] + H+ [periplasm] → 4-Aminobenzoate [cytosol] + H+ [cytosol]

71. 4-Dehydroxytempol 1-O-Glucuronide diffusion extracellular to periplasm
   4-Dehydroxytempol 1-O-Glucuronide [extracellular space] ⇌ 4-Dehydroxytempol 1-O-Glucuronide [periplasm]

72. Glucuronate transport in via proton symport 4-Dehydroxytempol 1-O-Glucuronide, periplasmatic
   4-Dehydroxytempol 1-O-Glucuronide [periplasm] + H+ [periplasm] → 4-Dehydroxytempol 1-O-Glucuronide [cytosol] + H+ [cytosol]

73. beta-glucuronidase reaction product export 4-Dehydroxytempol, periplasmatic
   4-Dehydroxytempol [cytosol] → 4-Dehydroxytempol [periplasm]

74. 4-Dehydroxytempol diffusion extracellular to periplasm
   4-Dehydroxytempol [extracellular space] ⇌ 4-Dehydroxytempol [periplasm]

75. 4-OH-midazolam-glucuronide diffusion extracellular to periplasm
   4-OH-midazolam-glucuronide [extracellular space] ⇌ 4-OH-midazolam-glucuronide [periplasm]

76. Glucuronate transport in via proton symport 4-OH-midazolam-glucuronide, periplasmatic
   4-OH-midazolam-glucuronide [periplasm] + H+ [periplasm] → 4-OH-midazolam-glucuronide [cytosol] + H+ [cytosol]

77. beta-glucuronidase reaction product export 4-OH-midazolam, periplasmatic
   4-OH-midazolam [cytosol] → 4-OH-midazolam [periplasm]

78. 4-OH-midazolam diffusion extracellular to periplasm
   4-OH-midazolam [extracellular space] ⇌ 4-OH-midazolam [periplasm]

79. 4-Hydroxydiclofenac Glucuronide diffusion extracellular to periplasm
   4-Hydroxydiclofenac Glucuronide [extracellular space] ⇌ 4-Hydroxydiclofenac Glucuronide [periplasm]

80. Glucuronate transport in via proton symport 4-Hydroxydiclofenac Glucuronide, periplasmatic
   4-Hydroxydiclofenac Glucuronide [periplasm] + H+ [periplasm] → 4-Hydroxydiclofenac Glucuronide [cytosol] + H+ [cytosol]

81. beta-glucuronidase reaction product export 4-Hydroxydiclofenac, periplasmatic
   4-Hydroxydiclofenac [cytosol] → 4-Hydroxydiclofenac [periplasm]

82. 4-Hydroxydiclofenac diffusion extracellular to periplasm
   4-Hydroxydiclofenac [extracellular space] ⇌ 4-Hydroxydiclofenac [periplasm]

83. 4-Hydroxybenzyl Ketoprofen Glucuronide diffusion extracellular to periplasm
   4-Hydroxybenzyl Ketoprofen Glucuronide [extracellular space] ⇌ 4-Hydroxybenzyl Ketoprofen Glucuronide [periplasm]

84. Glucuronate transport in via proton symport 4-Hydroxybenzyl Ketoprofen Glucuronide, periplasmatic
   4-Hydroxybenzyl Ketoprofen Glucuronide [periplasm] + H+ [periplasm] → 4-Hydroxybenzyl Ketoprofen Glucuronide [cytosol] + H+ [cytosol]

85. beta-glucuronidase reaction product export 4-Hydroxybenzyl Ketoprofen, periplasmatic
   4-Hydroxybenzyl Ketoprofen [cytosol] → 4-Hydroxybenzyl Ketoprofen [periplasm]

86. 4-Hydroxybenzyl Ketoprofen diffusion extracellular to periplasm
   4-Hydroxybenzyl Ketoprofen [extracellular space] ⇌ 4-Hydroxybenzyl Ketoprofen [periplasm]

87. 4-Hydroxy Levamisole Glucuronide diffusion extracellular to periplasm
   4-Hydroxy Levamisole Glucuronide [extracellular space] ⇌ 4-Hydroxy Levamisole Glucuronide [periplasm]

88. Glucuronate transport in via proton symport 4-Hydroxy Levamisole Glucuronide, periplasmatic
   4-Hydroxy Levamisole Glucuronide [periplasm] + H+ [periplasm] → 4-Hydroxy Levamisole Glucuronide [cytosol] + H+ [cytosol]

89. beta-glucuronidase reaction product export 4-Hydroxy Levamisole (M1), periplasmatic
   4-Hydroxy Levamisole (M1) [cytosol] → 4-Hydroxy Levamisole (M1) [periplasm]

90. 4-Hydroxy Levamisole (M1) diffusion extracellular to periplasm
   4-Hydroxy Levamisole (M1) [extracellular space] ⇌ 4-Hydroxy Levamisole (M1) [periplasm]

91. 4-Hydroxymethamphetamine Glucuronide diffusion extracellular to periplasm
   4-Hydroxymethamphetamine Glucuronide [extracellular space] ⇌ 4-Hydroxymethamphetamine Glucuronide [periplasm]

92. Glucuronate transport in via proton symport 4-Hydroxymethamphetamine Glucuronide, periplasmatic
   4-Hydroxymethamphetamine Glucuronide [periplasm] + H+ [periplasm] → 4-Hydroxymethamphetamine Glucuronide [cytosol] + H+ [cytosol]

93. beta-glucuronidase reaction product export 4-Hydroxymethamphetamine, periplasmatic
   4-Hydroxymethamphetamine [cytosol] → 4-Hydroxymethamphetamine [periplasm]

94. 4-Hydroxymethamphetamine diffusion extracellular to periplasm
   4-Hydroxymethamphetamine [extracellular space] ⇌ 4-Hydroxymethamphetamine [periplasm]

95. 4-Hydroxypropranolol Glucuronide diffusion extracellular to periplasm
   4-Hydroxypropranolol Glucuronide [extracellular space] ⇌ 4-Hydroxypropranolol Glucuronide [periplasm]

96. Glucuronate transport in via proton symport 4-Hydroxypropranolol Glucuronide, periplasmatic
   4-Hydroxypropranolol Glucuronide [periplasm] + H+ [periplasm] → 4-Hydroxypropranolol Glucuronide [cytosol] + H+ [cytosol]

97. beta-glucuronidase reaction product export 4-Hydroxypropanolol, periplasmatic
   4-Hydroxypropanolol [cytosol] → 4-Hydroxypropanolol [periplasm]

98. 4-Hydroxypropanolol diffusion extracellular to periplasm
   4-Hydroxypropanolol [extracellular space] ⇌ 4-Hydroxypropanolol [periplasm]

99. 4-Hydroxy Triazolam Glucuronide diffusion extracellular to periplasm
   4-Hydroxy Triazolam Glucuronide [extracellular space] ⇌ 4-Hydroxy Triazolam Glucuronide [periplasm]

100. Glucuronate transport in via proton symport 4-Hydroxy Triazolam Glucuronide, periplasmatic
   4-Hydroxy Triazolam Glucuronide [periplasm] + H+ [periplasm] → 4-Hydroxy Triazolam Glucuronide [cytosol] + H+ [cytosol]

101. beta-glucuronidase reaction product export 4-Hydroxytriazolam, periplasmatic
   4-Hydroxytriazolam [cytosol] → 4-Hydroxytriazolam [periplasm]

102. 4-Hydroxytriazolam diffusion extracellular to periplasm
   4-Hydroxytriazolam [extracellular space] ⇌ 4-Hydroxytriazolam [periplasm]

103. 4-Hydroxyvoriconazole Glucuronide diffusion extracellular to periplasm
   4-Hydroxyvoriconazole Glucuronide [extracellular space] ⇌ 4-Hydroxyvoriconazole Glucuronide [periplasm]

104. Glucuronate transport in via proton symport 4-Hydroxyvoriconazole Glucuronide, periplasmatic
   4-Hydroxyvoriconazole Glucuronide [periplasm] + H+ [periplasm] → 4-Hydroxyvoriconazole Glucuronide [cytosol] + H+ [cytosol]

105. beta-glucuronidase reaction product export 4-Hydroxyvoriconazole, periplasmatic
   4-Hydroxyvoriconazole [cytosol] → 4-Hydroxyvoriconazole [periplasm]

106. 4-Hydroxyvoriconazole diffusion extracellular to periplasm
   4-Hydroxyvoriconazole [extracellular space] ⇌ 4-Hydroxyvoriconazole [periplasm]

107. 5-aminosalicylic acid (Mesalamine) diffusion extracellular to periplasm
   5-Aminosalicylic Acid (Mesalamine) [extracellular space] ⇌ 5-Aminosalicylic Acid (Mesalamine) [periplasm]

108. 5-aminosalicylic acid permease, periplasmatic
   5-Aminosalicylic Acid (Mesalamine) [periplasm] ⇌ 5-Aminosalicylic Acid (Mesalamine) [cytosol]

109. 5-Fluorouracil diffusion extracellular to periplasm
   5-Fluorouracil [extracellular space] ⇌ 5-Fluorouracil [periplasm]

110. 5-Fluorouracil transport via Faciliated Diffusion, periplasmatic
   5-Fluorouracil [periplasm] ⇌ 5-Fluorouracil [cytosol]

111. 5-Methyltetrahydrofolate diffusion extracellular to periplasm
   5-Methyltetrahydrofolate [extracellular space] ⇌ 5-Methyltetrahydrofolate [periplasm]

112. 5-hydroxy-fluvastatin-glucuronide diffusion extracellular to periplasm
   5-hydroxy-fluvastatin-glucuronide [extracellular space] ⇌ 5-hydroxy-fluvastatin-glucuronide [periplasm]

113. Glucuronate transport in via proton symport 5-hydroxy-fluvastatin-glucuronide, periplasmatic
   5-hydroxy-fluvastatin-glucuronide [periplasm] + H+ [periplasm] → 5-hydroxy-fluvastatin-glucuronide [cytosol] + H+ [cytosol]

114. beta-glucuronidase reaction product export 5-hydroxy-fluvastatin, periplasmatic
   5-hydroxy-fluvastatin [cytosol] → 5-hydroxy-fluvastatin [periplasm]

115. 5-hydroxy-fluvastatin diffusion extracellular to periplasm
   5-hydroxy-fluvastatin [extracellular space] ⇌ 5-hydroxy-fluvastatin [periplasm]

116. 5-Hydroxy-Sulfapyridine-O-Glucuronide diffusion extracellular to periplasm
   5-Hydroxy-Sulfapyridine-O-Glucuronide [extracellular space] ⇌ 5-Hydroxy-Sulfapyridine-O-Glucuronide [periplasm]

117. Glucuronate transport in via proton symport 5-Hydroxy-Sulfapyridine-O-Glucuronide, periplasmatic
   5-Hydroxy-Sulfapyridine-O-Glucuronide [periplasm] + H+ [periplasm] → 5-Hydroxy-Sulfapyridine-O-Glucuronide [cytosol] + H+ [cytosol]

118. beta-glucuronidase reaction product export 5-Hydroxy-Sulfapyridine, periplasmatic
   5-Hydroxy-Sulfapyridine [cytosol] → 5-Hydroxy-Sulfapyridine [periplasm]

119. 5-Hydroxy-Sulfapyridine diffusion extracellular to periplasm
   5-Hydroxy-Sulfapyridine [extracellular space] ⇌ 5-Hydroxy-Sulfapyridine [periplasm]

120. 6-beta-OH-gliclazide-glucuronide diffusion extracellular to periplasm
   6-beta-OH-gliclazide-glucuronide [extracellular space] ⇌ 6-beta-OH-gliclazide-glucuronide [periplasm]

121. Glucuronate transport in via proton symport 6-beta-OH-gliclazide-glucuronide, periplasmatic
   6-beta-OH-gliclazide-glucuronide [periplasm] + H+ [periplasm] → 6-beta-OH-gliclazide-glucuronide [cytosol] + H+ [cytosol]

122. beta-glucuronidase reaction product export 6-beta-OH-gliclazide, periplasmatic
   6-beta-OH-gliclazide [cytosol] → 6-beta-OH-gliclazide [periplasm]

123. 6-beta-OH-gliclazide diffusion extracellular to periplasm
   6-beta-OH-gliclazide [extracellular space] ⇌ 6-beta-OH-gliclazide [periplasm]

124. 6-hydroxy-fluvastatin-glucuronide diffusion extracellular to periplasm
   6-hydroxy-fluvastatin-glucuronide [extracellular space] ⇌ 6-hydroxy-fluvastatin-glucuronide [periplasm]

125. Glucuronate transport in via proton symport 6-hydroxy-fluvastatin-glucuronide, periplasmatic
   6-hydroxy-fluvastatin-glucuronide [periplasm] + H+ [periplasm] → 6-hydroxy-fluvastatin-glucuronide [cytosol] + H+ [cytosol]

126. beta-glucuronidase reaction product export 6-hydroxy-fluvastatin, periplasmatic
   6-hydroxy-fluvastatin [cytosol] → 6-hydroxy-fluvastatin [periplasm]

127. 6-hydroxy-fluvastatin diffusion extracellular to periplasm
   6-hydroxy-fluvastatin [extracellular space] ⇌ 6-hydroxy-fluvastatin [periplasm]

128. 7-Aminoclonazepam diffusion extracellular to periplasm
   7-Aminoclonazepam [extracellular space] ⇌ 7-Aminoclonazepam [periplasm]

129. 7-beta-OH-gliclazide-glucuronide diffusion extracellular to periplasm
   7-beta-OH-gliclazide-glucuronide [extracellular space] ⇌ 7-beta-OH-gliclazide-glucuronide [periplasm]

130. Glucuronate transport in via proton symport (in),7-beta-OH-gliclazide-glucuronide, periplasmatic
   7-beta-OH-gliclazide-glucuronide [periplasm] + H+ [periplasm] → 7-beta-OH-gliclazide-glucuronide [cytosol] + H+ [cytosol]

131. beta-glucuronidase reaction product export,7-beta-OH-gliclazide, periplasmatic
   7-beta-OH-gliclazide [cytosol] → 7-beta-OH-gliclazide [periplasm]

132. 7-beta-OH-gliclazide diffusion extracellular to periplasm
   7-beta-OH-gliclazide [extracellular space] ⇌ 7-beta-OH-gliclazide [periplasm]

133. 7-Dehydrochenodeoxycholate diffusion extracellular to periplasm
   7-Dehydrochenodeoxycholate [extracellular space] ⇌ 7-Dehydrochenodeoxycholate [periplasm]

134. 3alpha,12alpha-Dihydroxy-7-oxo-5beta-cholanate diffusion extracellular to periplasm
   3alpha,12alpha-Dihydroxy-7-oxo-5beta-cholanate [extracellular space] ⇌ 3alpha,12alpha-Dihydroxy-7-oxo-5beta-cholanate [periplasm]

135. Bile acid transport, 7-Dehydrocholate, periplasmatic
   3alpha,12alpha-Dihydroxy-7-oxo-5beta-cholanate [periplasm] + H+ [periplasm] ⇌ 3alpha,12alpha-Dihydroxy-7-oxo-5beta-cholanate [cytosol] + H+ [cytosol]

136. 7-hydroxy-Efavirenz Glucuronide diffusion extracellular to periplasm
   7-hydroxy-Efavirenz Glucuronide [extracellular space] ⇌ 7-hydroxy-Efavirenz Glucuronide [periplasm]

137. Glucuronate transport in via proton symport 7-hydroxy-Efavirenz Glucuronide, periplasmatic
   7-hydroxy-Efavirenz Glucuronide [periplasm] + H+ [periplasm] → 7-hydroxy-Efavirenz Glucuronide [cytosol] + H+ [cytosol]

138. beta-glucuronidase reaction product export 7-hydroxy-Efavirenz, periplasmatic
   7-hydroxy-Efavirenz [cytosol] → 7-hydroxy-Efavirenz [periplasm]

139. 7-hydroxy-Efavirenz diffusion extracellular to periplasm
   7-hydroxy-Efavirenz [extracellular space] ⇌ 7-hydroxy-Efavirenz [periplasm]

140. 8,14-Dihydroxyefavirenz Glucuronide diffusion extracellular to periplasm
   8,14-Dihydroxyefavirenz Glucuronide [extracellular space] ⇌ 8,14-Dihydroxyefavirenz Glucuronide [periplasm]

141. Glucuronate transport in via proton symport 8 14-Dihydroxyefavirenz Glucuronide, periplasmatic
   8,14-Dihydroxyefavirenz Glucuronide [periplasm] + H+ [periplasm] → 8,14-Dihydroxyefavirenz Glucuronide [cytosol] + H+ [cytosol]

142. beta-glucuronidase reaction product export 8 14-Dihydroxyefavirenz, periplasmatic
   8,14-Dihydroxyefavirenz [cytosol] → 8,14-Dihydroxyefavirenz [periplasm]

143. 8,14-Dihydroxyefavirenz diffusion extracellular to periplasm
   8,14-Dihydroxyefavirenz [extracellular space] ⇌ 8,14-Dihydroxyefavirenz [periplasm]

144. 8-hydroxy-Efavirenz Glucuronide diffusion extracellular to periplasm
   8-hydroxy-Efavirenz Glucuronide [extracellular space] ⇌ 8-hydroxy-Efavirenz Glucuronide [periplasm]

145. Glucuronate transport in via proton symport 8-hydroxy-Efavirenz Glucuronide, periplasmatic
   8-hydroxy-Efavirenz Glucuronide [periplasm] + H+ [periplasm] → 8-hydroxy-Efavirenz Glucuronide [cytosol] + H+ [cytosol]

146. beta-glucuronidase reaction product export 8-hydroxy-Efavirenz, periplasmatic
   8-hydroxy-Efavirenz [cytosol] → 8-hydroxy-Efavirenz [periplasm]

147. 8-hydroxy-Efavirenz diffusion extracellular to periplasm
   8-hydroxy-Efavirenz [extracellular space] ⇌ 8-hydroxy-Efavirenz [periplasm]

148. N-Acetyl-5-Aminosalicylic Acid permease, periplasmatic
   N-Acetyl-5-Aminosalicylic Acid [cytosol] ⇌ N-Acetyl-5-Aminosalicylic Acid [periplasm]

149. N-Acetyl-5-Aminosalicylic Acid diffusion extracellular to periplasm
   N-Acetyl-5-Aminosalicylic Acid [extracellular space] ⇌ N-Acetyl-5-Aminosalicylic Acid [periplasm]

150. acetaldehyde diffusion extracellular to periplasm
   Acetaldehyde [extracellular space] ⇌ Acetaldehyde [periplasm]

151. Acetaldehyde Reversible Transport, periplasmatic
   Acetaldehyde [periplasm] ⇌ Acetaldehyde [cytosol]

152. N-acetyl-D-glucosamine diffusion extracellular to periplasm
   N-acetyl-D-glucosamine [extracellular space] ⇌ N-acetyl-D-glucosamine [periplasm]

153. N-Acetyl-D-glucosamine transport via PEP:Pyr PTS, periplasmatic
   N-acetyl-D-glucosamine [periplasm] + Phosphoenolpyruvate [cytosol] → N-acetyl-D-glucosamine 6-phosphate(2-) [cytosol] + Pyruvate [cytosol]

154. N-Acetylisoniazid permease, periplasmatic
   N-Acetylisoniazid [cytosol] ⇌ N-Acetylisoniazid [periplasm]

155. N-Acetylisoniazid diffusion extracellular to periplasm
   N-Acetylisoniazid [extracellular space] ⇌ N-Acetylisoniazid [periplasm]

156. Acetaminophen glucuronide diffusion extracellular to periplasm
   Acetaminophen glucuronide [extracellular space] ⇌ Acetaminophen glucuronide [periplasm]

157. Glucuronate transport in via proton symport Acetaminophen glucuronide, periplasmatic
   Acetaminophen glucuronide [periplasm] + H+ [periplasm] → Acetaminophen glucuronide [cytosol] + H+ [cytosol]

158. Acetaminophen Glucuronide diffusion extracellular to periplasm
   Acetaminophen Glucuronide [extracellular space] ⇌ Acetaminophen Glucuronide [periplasm]

159. Glucuronate transport in via proton symport Acetaminophen Glucuronide, periplasmatic
   Acetaminophen Glucuronide [periplasm] + H+ [periplasm] → Acetaminophen Glucuronide [cytosol] + H+ [cytosol]

160. beta-glucuronidase reaction product export Acetaminophen, periplasmatic
   acetaminophen/ paracetamol [cytosol] → acetaminophen/ paracetamol [periplasm]

161. acetaminophen/ paracetamol diffusion extracellular to periplasm
   acetaminophen/ paracetamol [extracellular space] ⇌ acetaminophen/ paracetamol [periplasm]

162. Acetyl 4-Aminobenzoylglycine Glucuronide diffusion extracellular to periplasm
   Acetyl 4-Aminobenzoylglycine Glucuronide [extracellular space] ⇌ Acetyl 4-Aminobenzoylglycine Glucuronide [periplasm]

163. Glucuronate transport in via proton symport Acetyl 4-Aminobenzoylglycine Glucuronide, periplasmatic
   Acetyl 4-Aminobenzoylglycine Glucuronide [periplasm] + H+ [periplasm] → Acetyl 4-Aminobenzoylglycine Glucuronide [cytosol] + H+ [cytosol]

164. beta-glucuronidase reaction product export Acetyl 4-Aminobenzoylglycine, periplasmatic
   Acetyl 4-Aminobenzoylglycine [cytosol] → Acetyl 4-Aminobenzoylglycine [periplasm]

165. Acetyl 4-Aminobenzoylglycine diffusion extracellular to periplasm
   Acetyl 4-Aminobenzoylglycine [extracellular space] ⇌ Acetyl 4-Aminobenzoylglycine [periplasm]

166. acetate diffusion extracellular to periplasm
   Acetate [extracellular space] ⇌ Acetate [periplasm]

167. acetate transporter, periplasmatic
   Acetate [periplasm] ⇌ Acetate [cytosol]

168. Adenosine diffusion extracellular to periplasm
   Adenosine [extracellular space] ⇌ Adenosine [periplasm]

169. Adenosine Transport Cnt3, periplasmatic
   Adenosine [periplasm] + H+ [periplasm] ⇌ Adenosine [cytosol] + H+ [cytosol]

170. Adenosylcobalamin diffusion extracellular to periplasm
   Adenosylcobalamin [extracellular space] ⇌ Adenosylcobalamin [periplasm]

171. Adenosylcobalamin transport via ABC system, periplasmatic
   Adenosylcobalamin [periplasm] + ATP [cytosol] + H2O [cytosol] → Adenosylcobalamin [cytosol] + ADP [cytosol] + H+ [cytosol] + phosphate [cytosol]

172. Release of B12 by SIMPle Diffusion, periplasmatic
   Adenosylcobalamin [cytosol] → Adenosylcobalamin [periplasm]

173. 2-Oxoglutarate diffusion extracellular to periplasm
   2-Oxoglutarate [extracellular space] ⇌ 2-Oxoglutarate [periplasm]

174. 2-oxoglutarate reversible transport via symport, periplasmatic
   2-Oxoglutarate [periplasm] + H+ [periplasm] ⇌ 2-Oxoglutarate [cytosol] + H+ [cytosol]

175. L-alanyl-L-aspartate diffusion extracellular to periplasm
   L-alanyl-L-aspartate [extracellular space] ⇌ L-alanyl-L-aspartate [periplasm]

176. L-alanyl-L-aspartate transport via ABC system, periplasmatic
   L-alanyl-L-aspartate [periplasm] + ATP [cytosol] + H2O [cytosol] → ADP [cytosol] + L-alanyl-L-aspartate [cytosol] + H+ [cytosol] + phosphate [cytosol]

177. L-alanyl-L-glutamine diffusion extracellular to periplasm
   L-alanyl-L-glutamine [extracellular space] ⇌ L-alanyl-L-glutamine [periplasm]

178. L-alanyl-L-glutamine transport via ABC system, periplasmatic
   L-alanyl-L-glutamine [periplasm] + ATP [cytosol] + H2O [cytosol] → ADP [cytosol] + L-alanyl-L-glutamine [cytosol] + H+ [cytosol] + phosphate [cytosol]

179. L-alanyl-L-glutamate diffusion extracellular to periplasm
   L-alanyl-L-glutamate [extracellular space] ⇌ L-alanyl-L-glutamate [periplasm]

180. L-alanyl-L-glutamate transport via ABC system, periplasmatic
   L-alanyl-L-glutamate [periplasm] + ATP [cytosol] + H2O [cytosol] → ADP [cytosol] + L-alanyl-L-glutamate [cytosol] + H+ [cytosol] + phosphate [cytosol]

181. L-alanylglycine diffusion extracellular to periplasm
   L-alanylglycine [extracellular space] ⇌ L-alanylglycine [periplasm]

182. L-alanylglycine transport via ABC system, periplasmatic
   L-alanylglycine [periplasm] + ATP [cytosol] + H2O [cytosol] → ADP [cytosol] + L-alanylglycine [cytosol] + H+ [cytosol] + phosphate [cytosol]

183. L-alanyl-L-histidine diffusion extracellular to periplasm
   L-alanyl-L-histidine [extracellular space] ⇌ L-alanyl-L-histidine [periplasm]

184. L-alanyl-L-histidine transport via ABC system, periplasmatic
   L-alanyl-L-histidine [periplasm] + ATP [cytosol] + H2O [cytosol] → ADP [cytosol] + L-alanyl-L-histidine [cytosol] + H+ [cytosol] + phosphate [cytosol]

185. L-alanyl-L-leucine diffusion extracellular to periplasm
   L-alanyl-L-leucine [extracellular space] ⇌ L-alanyl-L-leucine [periplasm]

186. L-alanyl-L-leucine transport via ABC system, periplasmatic
   L-alanyl-L-leucine [periplasm] + ATP [cytosol] + H2O [cytosol] → ADP [cytosol] + L-alanyl-L-leucine [cytosol] + H+ [cytosol] + phosphate [cytosol]

187. L-alanyl-L-threonine diffusion extracellular to periplasm
   L-alanyl-L-threonine [extracellular space] ⇌ L-alanyl-L-threonine [periplasm]

188. L-alanyl-L-threonine transport via ABC system, periplasmatic
   L-alanyl-L-threonine [periplasm] + ATP [cytosol] + H2O [cytosol] → ADP [cytosol] + L-alanyl-L-threonine [cytosol] + H+ [cytosol] + phosphate [cytosol]

189. D-alanine diffusion extracellular to periplasm
   D-alanine [extracellular space] ⇌ D-alanine [periplasm]

190. D-Alanine Transport via Proton Symport, periplasmatic
   D-alanine [periplasm] + H+ [periplasm] ⇌ D-alanine [cytosol] + H+ [cytosol]

191. L-alanine diffusion extracellular to periplasm
   L-alanine [extracellular space] ⇌ L-alanine [periplasm]

192. Transport of Alanine via Pat4, periplasmatic
   L-alanine [periplasm] ⇌ L-alanine [cytosol]

193. L-alanine transport in via proton symport, periplasmatic
   L-alanine [periplasm] + H+ [periplasm] → L-alanine [cytosol] + H+ [cytosol]

194. Allantoin diffusion extracellular to periplasm
   Allantoin [extracellular space] ⇌ Allantoin [periplasm]

195. Allatoin transport in via proton symport, periplasmatic
   Allantoin [periplasm] + H+ [periplasm] ⇌ Allantoin [cytosol] + H+ [cytosol]

196. 4-Hydroxyalprazolam Glucuronide diffusion extracellular to periplasm
   4-Hydroxyalprazolam Glucuronide [extracellular space] ⇌ 4-Hydroxyalprazolam Glucuronide [periplasm]

197. Glucuronate transport in via proton symport 4-Hydroxyalprazolam Glucuronide, periplasmatic
   4-Hydroxyalprazolam Glucuronide [periplasm] + H+ [periplasm] → 4-Hydroxyalprazolam Glucuronide [cytosol] + H+ [cytosol]

198. beta-glucuronidase reaction product export 4-Hydroxyalprazolam, periplasmatic
   4-Hydroxyalprazolam [cytosol] → 4-Hydroxyalprazolam [periplasm]

199. 4-Hydroxyalprazolam diffusion extracellular to periplasm
   4-Hydroxyalprazolam [extracellular space] ⇌ 4-Hydroxyalprazolam [periplasm]

200. Alpha-Hydroxyalprazolam Glucuronide diffusion extracellular to periplasm
   Alpha-Hydroxyalprazolam Glucuronide [extracellular space] ⇌ Alpha-Hydroxyalprazolam Glucuronide [periplasm]

201. Glucuronate transport in via proton symport Alpha-Hydroxyalprazolam Glucuronide, periplasmatic
   Alpha-Hydroxyalprazolam Glucuronide [periplasm] + H+ [periplasm] → Alpha-Hydroxyalprazolam Glucuronide [cytosol] + H+ [cytosol]

202. beta-glucuronidase reaction product export Alpha-Hydroxyalprazolam, periplasmatic
   Alpha-Hydroxyalprazolam [cytosol] → Alpha-Hydroxyalprazolam [periplasm]

203. Alpha-Hydroxyalprazolam diffusion extracellular to periplasm
   Alpha-Hydroxyalprazolam [extracellular space] ⇌ Alpha-Hydroxyalprazolam [periplasm]

204. Desmethylalfentanil Glucuronide (AM14 Glucuronide) diffusion extracellular to periplasm
   Desmethylalfentanil Glucuronide (AM14 Glucuronide) [extracellular space] ⇌ Desmethylalfentanil Glucuronide (AM14 Glucuronide) [periplasm]

205. Glucuronate transport in via proton symport Desmethylalfentanil Glucuronide (AM14 Glucuronide), periplasmatic
   Desmethylalfentanil Glucuronide (AM14 Glucuronide) [periplasm] + H+ [periplasm] → Desmethylalfentanil Glucuronide (AM14 Glucuronide) [cytosol] + H+ [cytosol]

206. beta-glucuronidase reaction product export Desmethylalfentanil (AM14), periplasmatic
   Desmethylalfentanil (AM14) [cytosol] → Desmethylalfentanil (AM14) [periplasm]

207. Desmethylalfentanil (AM14) diffusion extracellular to periplasm
   Desmethylalfentanil (AM14) [extracellular space] ⇌ Desmethylalfentanil (AM14) [periplasm]

208. beta-glucuronidase reaction product export AM1c (cyclosporine), periplasmatic
   AM1c (cyclosporine) [cytosol] → AM1c (cyclosporine) [periplasm]

209. AM1c (cyclosporine) diffusion extracellular to periplasm
   AM1c (cyclosporine) [extracellular space] ⇌ AM1c (cyclosporine) [periplasm]

210. AM1c-glucuronide (cyclosporine) diffusion extracellular to periplasm
   AM1c-glucuronide (cyclosporine) [extracellular space] ⇌ AM1c-glucuronide (cyclosporine) [periplasm]

211. Glucuronate transport in via proton symport AM1c-glucuronide (cyclosporine), periplasmatic
   AM1c-glucuronide (cyclosporine) [periplasm] + H+ [periplasm] → AM1c-glucuronide (cyclosporine) [cytosol] + H+ [cytosol]